One subsystem of 1717.498 (emmamglass/PATHGENN), a genome-scale metabolic model of Corynebacterium diphtheriae: 8 reactions and 17 genes.
The model file names no subsystems; reactions are grouped by the subsystem or pathway that their identifiers have in BiGG, VMH, KEGG or MetaCyc, so a group may be only a fragment of its pathway.
Identifiers like cted:CTEST_01425 are KEGG genes, often of other species, which seem to stand in for this genome's matching genes.

- Triglyceride + CoA <-> 1,2-Diacyl-sn-glycerol + Acyl-CoA in the cytosol. Acyl-Coa:1,2-Diacyl-Sn-Glycerol O-Acyltransferase (EC 2.3.1.20), encoded by cted:CTEST_01425 or goq:ACH46_01160 or cdp:CD241_2083 or cmv:CMUST_11795 or caqu:CAQU_11905.
- ATP + 1,2-Diacyl-sn-glycerol <-> ADP + H+ + 1,2-diacyl-sn-glycerol 3-phosphate in the cytosol. ATP:1,2-diacylglycerol 3-phosphotransferase (EC 2.7.1.107), encoded by mgry:MSR1_35020 or bcn:Bcen_1660.
- H2O + 1,2-Diacyl-sn-glycerol <-> Carboxylic acid + H+ + Glyceride in the cytosol. Diacylglycerol Acylhydrolase (EC 3.1.1.3, 3.1.1.79), encoded by cdz:CD31A_0125 or cgm:cgp_1676 or cuj:CUL131002_1848.
- Glyceride + H2O <-> Carboxylic acid + Glycerol + H+ in the cytosol. Monoacylglycerol Acylhydrolase (EC 3.1.1.23, 3.1.1.79), encoded by dch:SY84_03105 or ddh:Desde_0378.
- NAD + Glycerol <-> NADH + H+ + Glycerone in the cytosol. Glycerol:Nad+ 2-Oxidoreductase (EC 1.1.1.6), encoded by cds:CDC7B_1852.
- ATP + Glycerol <-> ADP + H+ + Glycerol-3-phosphate in the cytosol. ATP:glycerol 3-phosphotransferase (EC 2.7.1.30), encoded by cdi:DIP2235.
- Glycerol-3-phosphate + H2O -> Glycerol + Phosphate in the cytosol. Sn-Glycerol-3-Phosphate Phosphohydrolase (EC 3.1.3.21), encoded by vpn:A21D_00453 or gom:D7316_01316 or cdd:CDCE8392_1080.
- H2O + Triglyceride <-> 1,2-Diacyl-sn-glycerol + Fatty acid + H+ in the cytosol. Triacylglycerol acylhydrolase (EC 3.1.1.3), encoded by cdz:CD31A_0125 or cgm:cgp_1676 or cuj:CUL131002_1848.

Subsystem: Glycerolipid metabolism